Biosynthesis of type II polyketide products in Paracoccus denitrificans (strain Pd 1222)
Subsystem of Path2Models BMID000000140337, a genome-scale metabolic model of Paracoccus denitrificans (strain Pd 1222). It holds 1 reaction and 5 genes.
The model assigns no subsystems; reactions are grouped by the KEGG pathway of their KEGG reaction, so a group may be only a fragment of its pathway. Arrows are two-way because the pipeline did not curate directions.

- 2 H(+) + NADH(2-) + flavin mononucleotide ⇌ FMNH2 + NAD(+) in the intracellular. FMNH2:NAD+ oxidoreductase (EC 1.5.1.-, 1.5.1.29, 1.5.1.39, 1.5.1.41, 1.5.1.42), encoded by Pden_5119 or MetaCyc_GCVQ_4994_MONOMER or MetaCyc_GCVQ_3519_MONOMER or MetaCyc_GCVQ_731_MONOMER or MetaCyc_GCVQ_1210_MONOMER. KEGG R05705.

Genes: Pden_5119, MetaCyc_GCVQ_4994_MONOMER, MetaCyc_GCVQ_3519_MONOMER, MetaCyc_GCVQ_731_MONOMER, MetaCyc_GCVQ_1210_MONOMER